A KEGG organism pathway
Organism: Shigella sp. PIB (Prokaryotes > Bacteria > Enterobacteria > Shigella)
The steps and any description are KEGG's general ones. This genome's genes are matched to them by orthology.
Only part of this genome's gene assignments is listed here.

## Reactions
- Cyclohexane-1-carboxylate => trans-4-Hydroxycyclohexanecarboxylate. Cyclohexane-1-carboxylate + 2 Reduced ferredoxin + Oxygen + 2 H+ <=> trans-4-Hydroxycyclohexanecarboxylate + 2 Oxidized ferredoxin + H2O (R13327, EC 1.14.15.40). Catalysed by ferredoxin, 2Fe-2S: fdx (LXH19_06185).
- 2-Hydroxy-2,4-pentadienoate => 4-Hydroxy-2-oxopentanoate. 2-Hydroxy-2,4-pentadienoate + H2O <=> 4-Hydroxy-2-oxopentanoate (R02601, EC 4.2.1.80). Catalysed by 2-keto-4-pentenoate hydratase: mhpD (LXH19_16955).
- 4-Hydroxy-2-oxopentanoate => Acetaldehyde + Pyruvate. Acetaldehyde + Pyruvate <=> 4-Hydroxy-2-oxopentanoate (R00750, EC 4.1.3.39). Catalysed by 4-hydroxy 2-oxovalerate aldolase: dmpG (LXH19_16945).
- Acetaldehyde <=> Acetyl-CoA. Acetaldehyde + CoA + NAD+ <=> Acetyl-CoA + NADH + H+ (R00228, EC 1.2.1.10). Catalysed by acetaldehyde dehydrogenase: mhpF (LXH19_16950).
- 3-Oxoadipyl-CoA => Succinyl-CoA + Acetyl-CoA. Succinyl-CoA + Acetyl-CoA <=> CoA + 3-Oxoadipyl-CoA (R00829, EC 2.3.1.16). Catalysed by acetyl-CoA acyltransferase: fadI (LXH19_07370), fadA (LXH19_21650).
- 3-Hydroxypimeloyl-CoA => 3-Oxopimeloyl-CoA. 3-Hydroxypimeloyl-CoA + NAD+ <=> 3-Oxopimeloyl-CoA + NADH + H+ (R05305, EC 1.1.1.35). Catalysed by 3-hydroxyacyl-CoA dehydrogenase / enoyl-CoA hydratase / 3-hydroxybutyryl-CoA epimerase: fadJ (LXH19_07375); 3-hydroxyacyl-CoA dehydrogenase / enoyl-CoA hydratase / 3-hydroxybutyryl-CoA epimerase / enoyl-CoA isomerase: fadB (LXH19_21645).
- 3-Oxopimeloyl-CoA => Glutaryl-CoA. 3-Oxopimeloyl-CoA + CoA <=> Glutaryl-CoA + Acetyl-CoA (R05586, EC 2.3.1.16). Catalysed by acetyl-CoA acyltransferase: fadI, fadA.
- Crotonoyl-CoA => (S)-3-Hydroxybutanoyl-CoA. (S)-3-Hydroxybutanoyl-CoA <=> Crotonoyl-CoA + H2O (R03026, EC 4.2.1.17). Catalysed by 3-hydroxyacyl-CoA dehydrogenase / enoyl-CoA hydratase / 3-hydroxybutyryl-CoA epimerase: fadJ; 3-hydroxyacyl-CoA dehydrogenase / enoyl-CoA hydratase / 3-hydroxybutyryl-CoA epimerase / enoyl-CoA isomerase: fadB.
- (S)-3-Hydroxybutanoyl-CoA => Acetoacetyl-CoA. (S)-3-Hydroxybutanoyl-CoA + NADP+ <=> Acetoacetyl-CoA + NADPH + H+ (R01976, EC 1.1.1.157). Catalysed by 3-hydroxybutyryl-CoA dehydrogenase: paaC (LXH19_11870).
- Acetoacetyl-CoA => Acetyl-CoA. 2 Acetyl-CoA <=> CoA + Acetoacetyl-CoA (R00238, EC 2.3.1.16). Catalysed by acetyl-CoA acyltransferase: fadI, fadA.

The pathway described above: Benzoate degradation - Shigella sp. PIB
KEGG pathway shig00362
Class: Metabolism > Xenobiotics biodegradation and metabolism
